Glycolysis / Gluconeogenesis in an organism or community that the file does not name
Subsystem of bin14.mdl (vicru93/Community-scale-metabolic-modelling-in-AD), a genome-scale metabolic model of an organism or community that the file does not name. It holds 15 reactions and 51 genes.
The model file names no subsystems; reactions are grouped by the subsystem or pathway that their identifiers have in BiGG, VMH, KEGG or MetaCyc, so a group may be only a fragment of its pathway.

1. D-Glyceraldehyde-3-phosphate:NAD+ oxidoreductase(phosphorylating), EC 1.2.1.59, 1.2.1.12
   NAD + Phosphate + Glyceraldehyde3-phosphate ⇌ NADH + H+ + 1,3-Bisphospho-D-glycerate  (cytosol)
   Genes: Caproiciproducens_faecalis.CDS.759 and Caproiciproducens_faecalis.CDS.759_mRNA

2. ATP:3-phospho-D-glycerate 1-phosphotransferase, EC 2.7.2.3
   ATP + 3-Phosphoglycerate ⇌ ADP + 1,3-Bisphospho-D-glycerate  (cytosol)
   Genes: Caproiciproducens_faecalis.CDS.1422_mRNA and Caproiciproducens_faecalis.CDS.1422

3. 3-Phospho-D-glyceroyl phosphate phosphohydrolase, EC 3.6.1.7
   H2O + 1,3-Bisphospho-D-glycerate → Phosphate + H+ + 3-Phosphoglycerate  (cytosol)
   Genes: Caproiciproducens_faecalis.CDS.3395_mRNA and Caproiciproducens_faecalis.CDS.3395

4. 2-Phospho-D-glycerate 2,3-phosphomutase, EC 5.4.2.12, 5.4.2.1, 5.4.2.11
   2-Phospho-D-glycerate ⇌ 3-Phosphoglycerate  (cytosol)
   Genes: Caproiciproducens_faecalis.CDS.1424 and Caproiciproducens_faecalis.CDS.1424_mRNA

5. GTP:oxaloacetate carboxy-lyase (adding GTP;phosphoenolpyruvate-forming), EC 4.1.1.32
   Oxaloacetate + GTP → CO2 + GDP + Phosphoenolpyruvate  (cytosol)
   Genes: Caproiciproducens_faecalis.CDS.1407 and Caproiciproducens_faecalis.CDS.1541 and Caproiciproducens_faecalis.CDS.1407_mRNA and Caproiciproducens_faecalis.CDS.1406_mRNA and Caproiciproducens_faecalis.CDS.1406 and Caproiciproducens_faecalis.CDS.1541_mRNA

6. ATP:pyruvate 2-O-phosphotransferase, EC 2.7.1.40
   ADP + Phosphoenolpyruvate + H+ → ATP + Pyruvate  (cytosol)
   Genes: Caproiciproducens_faecalis.CDS.3018_mRNA and Caproiciproducens_faecalis.CDS.3018

7. (S)-Lactate:NAD+ oxidoreductase, EC 1.1.1.27
   NAD + L-Lactate ⇌ NADH + Pyruvate + H+  (cytosol)
   Genes: Caproiciproducens_faecalis.CDS.3237 and Caproiciproducens_faecalis.CDS.2808 and Caproiciproducens_faecalis.CDS.2808_mRNA and Caproiciproducens_faecalis.CDS.3237_mRNA

8. pyruvate:thiamin diphosphate acetaldehydetransferase (decarboxylating), EC 1.2.4.1, 2.2.1.6, 4.1.1.1
   Pyruvate + TPP + H+ → CO2 + 2-Hydroxyethyl-ThPP  (cytosol)
   Genes: (Caproiciproducens_faecalis.CDS.625 and Caproiciproducens_faecalis.CDS.625_mRNA and Caproiciproducens_faecalis.CDS.1682 and Caproiciproducens_faecalis.CDS.1682_mRNA) or (Caproiciproducens_faecalis.CDS.1683 and Caproiciproducens_faecalis.CDS.3568_mRNA and Caproiciproducens_faecalis.CDS.3570 and Caproiciproducens_faecalis.CDS.3570_mRNA and Caproiciproducens_faecalis.CDS.1683_mRNA and Caproiciproducens_faecalis.CDS.626_mRNA and Caproiciproducens_faecalis.CDS.626 and Caproiciproducens_faecalis.CDS.3568)

9. 2-phospho-D-glycerate hydro-lyase (phosphoenolpyruvate-forming), EC 4.2.1.11
   2-Phospho-D-glycerate ⇌ H2O + Phosphoenolpyruvate  (cytosol)
   Genes: Caproiciproducens_faecalis.CDS.3196 and Caproiciproducens_faecalis.CDS.3196_mRNA

10. D-glyceraldehyde-3-phosphate aldose-ketose-isomerase, EC 5.3.1.1
   Glyceraldehyde3-phosphate ⇌ Glycerone-phosphate  (cytosol)
   Genes: Caproiciproducens_faecalis.CDS.1423_mRNA and Caproiciproducens_faecalis.CDS.3306_mRNA and Caproiciproducens_faecalis.CDS.1423 and Caproiciproducens_faecalis.CDS.3306

11. glycogen synthase (ADPGlc), EC 2.4.1.21
   ADPglucose + glycogen(n-1) ⇌ ADP + Glycogen  (cytosol)
   Genes: Caproiciproducens_faecalis.CDS.2794_mRNA and Caproiciproducens_faecalis.CDS.2794 and Caproiciproducens_faecalis.CDS.3437 and Caproiciproducens_faecalis.CDS.3437_mRNA

12. Ethanol:NAD+ oxidoreductase, EC 1.1.1.1, 1.1.1.71
   NAD + Ethanol ⇌ NADH + H+ + Acetaldehyde  (cytosol)
   Genes: Caproiciproducens_faecalis.CDS.340 and Caproiciproducens_faecalis.CDS.340_mRNA and Caproiciproducens_faecalis.CDS.2767

13. D-glucose-6-phosphate aldose-ketose-isomerase, EC 5.3.1.9
   D-glucose-6-phosphate ⇌ D-fructose-6-phosphate  (cytosol)
   Genes: Caproiciproducens_faecalis.CDS.3174_mRNA and Caproiciproducens_faecalis.CDS.3174

14. Dihydrolipoamide:NAD+ oxidoreductase, EC 1.8.1.4
   NAD + Dihydrolipoamide ⇌ NADH + H+ + Lipoamide  (cytosol)
   Genes: Caproiciproducens_faecalis.CDS.1714 and Caproiciproducens_faecalis.CDS.1714_mRNA

15. D-glucose 1-epimerase, EC 5.1.3.3
   D-Glucose ⇌ beta-D-Glucose  (cytosol)
   Genes: Caproiciproducens_faecalis.CDS.45_mRNA and Caproiciproducens_faecalis.CDS.45

Genes: Caproiciproducens_faecalis.CDS.3018_mRNA, Caproiciproducens_faecalis.CDS.3018, Caproiciproducens_faecalis.CDS.759, Caproiciproducens_faecalis.CDS.759_mRNA, Caproiciproducens_faecalis.CDS.1407, Caproiciproducens_faecalis.CDS.1541, Caproiciproducens_faecalis.CDS.1407_mRNA, Caproiciproducens_faecalis.CDS.1406_mRNA, Caproiciproducens_faecalis.CDS.1406, Caproiciproducens_faecalis.CDS.1541_mRNA, Caproiciproducens_faecalis.CDS.3237, Caproiciproducens_faecalis.CDS.2808, Caproiciproducens_faecalis.CDS.2808_mRNA, Caproiciproducens_faecalis.CDS.3237_mRNA, Caproiciproducens_faecalis.CDS.1423_mRNA, Caproiciproducens_faecalis.CDS.3306_mRNA, Caproiciproducens_faecalis.CDS.1423, Caproiciproducens_faecalis.CDS.3306, Caproiciproducens_faecalis.CDS.2794_mRNA, Caproiciproducens_faecalis.CDS.2794, Caproiciproducens_faecalis.CDS.3437, Caproiciproducens_faecalis.CDS.3437_mRNA, Caproiciproducens_faecalis.CDS.1422_mRNA, Caproiciproducens_faecalis.CDS.1422, Caproiciproducens_faecalis.CDS.1424, Caproiciproducens_faecalis.CDS.1424_mRNA, Caproiciproducens_faecalis.CDS.3395_mRNA, Caproiciproducens_faecalis.CDS.3395, Caproiciproducens_faecalis.CDS.340, Caproiciproducens_faecalis.CDS.340_mRNA, Caproiciproducens_faecalis.CDS.2767, Caproiciproducens_faecalis.CDS.625, Caproiciproducens_faecalis.CDS.625_mRNA, Caproiciproducens_faecalis.CDS.1682, Caproiciproducens_faecalis.CDS.1682_mRNA, Caproiciproducens_faecalis.CDS.1683, Caproiciproducens_faecalis.CDS.3568_mRNA, Caproiciproducens_faecalis.CDS.3570, Caproiciproducens_faecalis.CDS.3570_mRNA, Caproiciproducens_faecalis.CDS.1683_mRNA, Caproiciproducens_faecalis.CDS.626_mRNA, Caproiciproducens_faecalis.CDS.626, Caproiciproducens_faecalis.CDS.3568, Caproiciproducens_faecalis.CDS.3196, Caproiciproducens_faecalis.CDS.3196_mRNA, Caproiciproducens_faecalis.CDS.3174_mRNA, Caproiciproducens_faecalis.CDS.3174, Caproiciproducens_faecalis.CDS.1714, Caproiciproducens_faecalis.CDS.1714_mRNA, Caproiciproducens_faecalis.CDS.45_mRNA, Caproiciproducens_faecalis.CDS.45